One subsystem of iECDH10B_1368 (pascalaldo/bigg_models_data), a genome-scale metabolic model of an organism or community that the file does not name: 10 reactions and 9 genes.
The model file names no subsystems; reactions are grouped by the subsystem or pathway that their identifiers have in BiGG, VMH, KEGG or MetaCyc, so a group may be only a fragment of its pathway.

1. phosphoribosylpyrophosphate synthetase, EC 2.7.6.1
   ATP + alpha-D-Ribose 5-phosphate ⇌ AMP + H+ + 5-Phospho-alpha-D-ribose 1-diphosphate  (cytosol)
   Genes: ECDH10B_1260

2. ATP phosphoribosyltransferase, EC 2.4.2.17
   ATP + 5-Phospho-alpha-D-ribose 1-diphosphate → Diphosphate + 1-(5-Phosphoribosyl)-ATP  (cytosol)
   Genes: ECDH10B_2167

3. phosphoribosyl-ATP pyrophosphatase, EC 3.6.1.31
   H2O + 1-(5-Phosphoribosyl)-ATP → H+ + Diphosphate + 1-(5-Phosphoribosyl)-AMP  (cytosol)
   Genes: ECDH10B_2174

4. phosphoribosyl-AMP cyclohydrolase, EC 3.5.4.19
   H2O + 1-(5-Phosphoribosyl)-AMP → 1-(5-Phosphoribosyl)-5-[(5-phosphoribosylamino)methylideneamino]imidazole-4-carboxamide  (cytosol)
   Genes: ECDH10B_2174

5. 1-(5-phosphoribosyl)-5-[(5-phosphoribosylamino)methylideneamino)imidazole-4-carboxamide isomerase, EC 5.3.1.16
   1-(5-Phosphoribosyl)-5-[(5-phosphoribosylamino)methylideneamino]imidazole-4-carboxamide ⇌ 5-[(5-phospho-1-deoxyribulos-1-ylamino)methylideneamino]-1-(5-phosphoribosyl)imidazole-4-carboxamide  (cytosol)
   Genes: ECDH10B_2172

6. Imidazole-glycerol-3-phosphate synthase, EC 2.4.2.-, 4.1.3.-, 4.3.2.
   L-Glutamine + 5-[(5-phospho-1-deoxyribulos-1-ylamino)methylideneamino]-1-(5-phosphoribosyl)imidazole-4-carboxamide → 5-Amino-1-(5-Phospho-D-ribosyl)imidazole-4-carboxamide + D-erythro-1-(Imidazol-4-yl)glycerol 3-phosphate + L-Glutamate + H+  (cytosol)
   Genes: ECDH10B_2171 and ECDH10B_2173

7. imidazoleglycerol-phosphate dehydratase, EC 4.2.1.19
   D-erythro-1-(Imidazol-4-yl)glycerol 3-phosphate → H2O + 3-(Imidazol-4-yl)-2-oxopropyl phosphate  (cytosol)
   Genes: ECDH10B_2170

8. histidinol-phosphate transaminase, EC 2.6.1.9
   L-Glutamate + 3-(Imidazol-4-yl)-2-oxopropyl phosphate → 2-Oxoglutarate + L-Histidinol phosphate  (cytosol)
   Genes: ECDH10B_2169

9. histidinol-phosphatase, EC 3.1.3.15
   H2O + L-Histidinol phosphate → L-Histidinol + Phosphate  (cytosol)
   Genes: ECDH10B_2170

10. histidinol dehydrogenase, EC 1.1.1.23
   H2O + L-Histidinol + 2 NAD+ → 3 H+ + L-Histidine + 2 NADH  (cytosol)
   Genes: ECDH10B_2168

Subsystem: Histidine metabolism